Vitamin B6 metabolism in Corynebacterium urealyticum DSM 7109
Subsystem of KBase model GCF_000069945.1, a genome-scale metabolic model of Corynebacterium urealyticum DSM 7109. It holds 4 reactions and 4 genes.
The model file names no subsystems; reactions are grouped by the subsystem or pathway that their identifiers have in BiGG, VMH, KEGG or MetaCyc, so a group may be only a fragment of its pathway.

1. D-erythrose 4-phosphate:NAD+ oxidoreductase (rxn01331_c0), EC 1.2.1.72
   H2O + NAD + D-Erythrose4-phosphate => NADH + 2 H+ + 4-Phosphoerythronate  (cytosol)
   Genes: CU_RS04995

2. O-Phospho-4-hydroxy-L-threonine phospho-lyase (adding water) (rxn03446_c0), EC 4.2.3.1
   H2O + 4-(Phosphonooxy)-threonine => Phosphate + 4-Hydroxy-L-threonine  (cytosol)
   Genes: CU_RS06470

3. Pyridoxal 5-phosphate synthase (rxn05144_c0)
   L-Glutamine + Glyceraldehyde3-phosphate + D-Ribulose5-phosphate => 3 H2O + Phosphate + Pyridoxal phosphate + L-Glutamate + H+  (cytosol)
   Genes: CU_RS04700

4. O-Phospho-4-hydroxy-L-threonine:2-oxoglutarate aminotransferase (rxn03445_c0), EC 2.6.1.52
   2-Oxoglutarate + 4-(Phosphonooxy)-threonine <=> L-Glutamate + 2-Oxo-3-hydroxy-4-phosphobutanoate  (cytosol)
   Genes: CU_RS07825